One subsystem of SRR22360841_bin.2 (ParkinsonLab/Chicken_microbiome), a genome-scale metabolic model of an organism or community that the file does not name: 11 reactions and 2 genes.

1. Adenosine:phosphate alpha-D-ribosyltransferase, EC 2.4.2.1
   Phosphate + Adenosine <=> Adenine + Ribose 1-phosphate  (cytosol)
   Genes: k141_17710_427_1035

2. Deoxyadenosine:orthophosphate ribosyltransferase, EC 2.4.2.1
   Phosphate + Deoxyadenosine <=> Adenine + deoxyribose-1-phosphate  (cytosol)
   Genes: k141_17710_427_1035

3. Deoxyguanosine:orthophosphate ribosyltransferase, EC 2.4.2.2, 2.4.2.4
   Phosphate + Deoxyguanosine <=> deoxyribose-1-phosphate + Guanine  (cytosol)
   Genes: k141_11338_809_1999 or k141_17710_427_1035

4. guanosine:phosphate alpha-D-ribosyltransferase, EC 2.4.2.1
   Phosphate + Guanosine <=> Ribose 1-phosphate + Guanine  (cytosol)
   Genes: k141_17710_427_1035

5. inosine:phosphate alpha-D-ribosyltransferase, EC 2.4.2.1
   Phosphate + Inosine <=> Ribose 1-phosphate + HYXN  (cytosol)
   Genes: k141_17710_427_1035

6. Deoxyinosine:orthophosphate ribosyltransferase, EC 2.4.2.2, 2.4.2.4
   Phosphate + Deoxyinosine <=> deoxyribose-1-phosphate + HYXN  (cytosol)
   Genes: k141_11338_809_1999 or k141_17710_427_1035

7. deoxyuridine:orthophosphate 2-deoxy-D-ribosyltransferase, EC 2.4.2.2, 2.4.2.4
   Phosphate + Deoxyuridine <=> Uracil + deoxyribose-1-phosphate  (cytosol)
   Genes: k141_11338_809_1999 or k141_17710_427_1035

8. purine-nucleoside:phosphate ribosyltransferase, EC 2.4.2.1
   Phosphate + Nebularine <=> Ribose 1-phosphate + Purine  (cytosol)
   Genes: k141_17710_427_1035

9. N-Ribosylnicotinamide:orthophosphate ribosyltransferase, EC 2.4.2.1
   Phosphate + N-Ribosylnicotinamide => H+ + Ribose 1-phosphate + Nicotinamide  (cytosol)
   Genes: k141_17710_427_1035

10. Nicotinate D-ribonucleoside:orthophosphate ribosyltransferase, EC 2.4.2.1
   Phosphate + Nicotinate D-ribonucleoside => H+ + Ribose 1-phosphate + Niacin  (cytosol)
   Genes: k141_17710_427_1035

11. Xanthosine:orthophosphate ribosyltransferase, EC 2.4.2.1
   Phosphate + Xanthosine => Ribose 1-phosphate + XAN  (cytosol)
   Genes: k141_17710_427_1035

Genes: k141_17710_427_1035, k141_11338_809_1999

Subsystem: adenosine nucleotides degradation II